glycolysis V (Pyrococcus) in an organism or community that the file does not name
Subsystem of Clostridium_sp_M62 (aitorres2/Analysis-of-Metabolic-Interactions-in-a-Synthetic-Consortium-Including-Butyrogenic-Gut-Microbes), a genome-scale metabolic model of an organism or community that the file does not name. It holds 21 reactions and 6 genes.

- 2-Phospho-D-glycerate ⇌ H2O + Phosphoenolpyruvate in the cytosol. 2-phospho-D-glycerate hydro-lyase (phosphoenolpyruvate-forming) (EC 4.2.1.11), encoded by contig_7_3044_1785.
- H+ + ADP + Phosphoenolpyruvate → Pyruvate + ATP in the cytosol. ATP:pyruvate 2-O-phosphotransferase (EC 2.7.1.40), encoded by contig_13_45896_44553.
- H2O + Pyruvate + ATP → Phosphate + 3 H+ + AMP + Phosphoenolpyruvate in the cytosol. ATP:pyruvate,water phosphotransferase (EC 2.7.9.2), no gene assigned.
- H+ + Phosphoenolpyruvate + GDP → Pyruvate + GTP in the cytosol. GTP:pyruvate 2-O-phosphotransferase (EC 2.7.1.40), encoded by contig_13_45896_44553.
- H+ + Phosphoenolpyruvate + CDP → Pyruvate + CTP in the cytosol. CTP:pyruvate 2-O-phosphotransferase (EC 2.7.1.40), encoded by contig_13_45896_44553.
- H+ + UDP + Phosphoenolpyruvate → Pyruvate + UTP in the cytosol. UTP:pyruvate 2-O-phosphotransferase (EC 2.7.1.40), encoded by contig_13_45896_44553.
- H+ + Phosphoenolpyruvate + IDP → Pyruvate + ITP in the cytosol. ITP:pyruvate 2-O-phosphotransferase (EC 2.7.1.40), encoded by contig_13_45896_44553.
- H+ + Phosphoenolpyruvate + dADP → Pyruvate + dATP in the cytosol. dATP:pyruvate 2-O-phosphotransferase (EC 2.7.1.40), encoded by contig_13_45896_44553.
- H+ + Phosphoenolpyruvate + dGDP → Pyruvate + dGTP in the cytosol. dGTP:pyruvate 2-O-phosphotransferase (EC 2.7.1.40), encoded by contig_13_45896_44553.
- H+ + Phosphoenolpyruvate + NDP → Pyruvate + NTP in the cytosol. NTP:pyruvate O2-phosphotransferase (EC 2.7.1.40), encoded by contig_13_45896_44553.
- D-glucose-6-phosphate ⇌ D-fructose-6-phosphate in the cytosol. D-glucose-6-phosphate aldose-ketose-isomerase (EC 5.3.1.9), encoded by contig_16_209259_207955.
- beta-D-Glucose 6-phosphate ⇌ D-fructose-6-phosphate in the cytosol. beta-D-Glucose 6-phosphate ketol-isomerase (EC 5.3.1.9), encoded by contig_16_209259_207955.
- D-fructose-1,6-bisphosphate ⇌ Glycerone-phosphate + Glyceraldehyde3-phosphate in the cytosol. D-fructose-1,6-bisphosphate D-glyceraldehyde-3-phosphate-lyase (glycerone-phosphate-forming) (EC 4.1.2.13, 4.1.2.7), encoded by contig_36_116684_115827.
- Glyceraldehyde3-phosphate ⇌ Glycerone-phosphate in the cytosol. D-glyceraldehyde-3-phosphate aldose-ketose-isomerase (EC 5.3.1.1), encoded by contig_13_22488_21751.
- Sedoheptulose 1,7-bisphosphate ⇌ Glycerone-phosphate + D-Erythrose4-phosphate in the cytosol. Sedoheptulose 1,7-bisphosphate D-glyceraldehyde-3-phosphate-lyase (EC 4.1.2.13, 4.1.2.7), encoded by contig_36_116684_115827.
- D-fructose-1-phosphate ⇌ Glycerone-phosphate + D-Glyceraldehyde in the cytosol. D-Fructose 1-phosphate D-glyceraldehyde-3-phosphate-lyase (EC 4.1.2.13, 4.1.2.7), encoded by contig_36_116684_115827.
- 1,6-di-O-phosphonato-beta-D-fructofuranose ⇌ Glycerone-phosphate + Glyceraldehyde3-phosphate in the cytosol. beta-D-fructose-1,6-bisphosphate D-glyceraldehyde-3-phosphate-lyase (glycerone-phosphate-forming) (EC 4.1.2.13, 4.1.2.7), encoded by contig_36_116684_115827.
- 2-Phospho-D-glycerate ⇌ 3-Phosphoglycerate in the cytosol. 2-Phospho-D-glycerate 2,3-phosphomutase (EC 5.4.2.12), encoded by contig_13_17809_16277.
- D-glucose-6-phosphate ⇌ beta-D-Glucose 6-phosphate in the cytosol. alpha-D-Glucose 6-phosphate ketol-isomerase (EC 5.3.1.9), encoded by contig_16_209259_207955.
- 3-Phospho-D-erythronate ⇌ H2O + Phosphoenol-4-deoxy-3-tetrulosonate in the cytosol. 3-Phospho-D-erythronate hydro-lyase (EC 4.2.1.11), encoded by contig_7_3044_1785.
- 6-O-phosphonato-alpha-D-glucopyranose ⇌ 6-O-phosphonato-beta-D-fructofuranose in the cytosol. alpha-D-Glucose 6-phosphate ketol-isomerase (EC 5.3.1.9), encoded by contig_16_209259_207955.

Genes: contig_13_45896_44553, contig_7_3044_1785, contig_16_209259_207955, contig_13_22488_21751, contig_36_116684_115827, contig_13_17809_16277